One subsystem of Path2Models BMID000000140627, a genome-scale metabolic model of Buchnera aphidicola str. Ua (Uroleucon ambrosiae): 2 reactions and 2 genes.
The model assigns no subsystems; reactions are grouped by the KEGG pathway of their KEGG reaction, so a group may be only a fragment of its pathway. Arrows are two-way because the pipeline did not curate directions.

1. 2-Oxoadipate:lipoamde 2-oxidoreductase(decarboxylating and acceptor-succinylating), EC 1.2.4.2
   2 H(+) + 2-oxoadipate(2-) + Enzyme N6-(lipoyl)lysine <-> CO(2) + [Dihydrolipoyllysine-residue succinyltransferase] S-glutaryldihydrolipoyllysine  (intracellular)
   Genes: BUAMB_283
   KEGG R01940

2. Glutaryl-CoA:dihydrolipoamide S-succinyltransferase, EC 2.3.1.61
   dihydrolipoylprotein + glutaryl-CoA(5-) <-> CoA + [Dihydrolipoyllysine-residue succinyltransferase] S-glutaryldihydrolipoyllysine  (intracellular)
   Genes: BUAMB_284
   KEGG R02571

Genes: BUAMB_283, BUAMB_284

Subsystem: Lysine degradation